AGORA2 Streptococcus agalactiae NEM316, a genome-scale metabolic model of Streptococcus agalactiae NEM316: subsystems with one or two reactions

Benzoate degradation
1. 4-oxalocrotonate tautomerase, EC 5.3.2.6
   2-Hydroxymuconate <-> 4-Oxalocrotonate  (cytosol)
   Genes: GBS_RS05940
2. 4-carboxymuconolactone decarboxylase, EC 4.1.1.44
   2-Carboxy-2,5-dihydro-5-oxofuran-2-acetate + H+ -> 5-Oxo-4,5-dihydrofuran-2-acetate + CO2  (cytosol)
   Genes: QOR44_RS02390 or GBS_RS02750

Zeatin biosynthesis
1. 2-Isopentenyl-diphosphate:ATP delta2-isopentenyltransferase
   ATP + Dimethylallyl diphosphate + H+ <-> Isopentenyladenosine-5-triphosphate + Diphosphate  (cytosol)
   Genes: folP or GBS_RS06285
2. 2-Isopentenyl-diphosphate:ADP delta2-isopentenyltransferase
   ADP + Dimethylallyl diphosphate + H+ <-> Isopnetenyladenosine-5-diphosphate + Diphosphate  (cytosol)
   Genes: folP or GBS_RS06285

Toluene degradation
1. (3S)-3-Hydroxyacyl-CoA:NAD+ oxidoreductase
   (Hydroxymethylphenyl)succinyl-CoA + NAD+ <-> Benzoylsuccinyl-CoA + H+ + NADH  (cytosol)
   Genes: GBS_RS08980
2. 4-Carboxymethyl-4-methylbut-2-en-1,4-olide methylmutase
   4-Methylmuconolactone <-> 3-Methylmuconolactone  (cytosol)
   Genes: WP_001875905.1

Carbon fixation pathways in prokaryotes
1. 3-Hydroxypropionyl-CoA hydro-lyase
   3-hydroxypropanoyl-CoA(4-) <-> H2O + acryloyl-CoA(4-)  (cytosol)
   Genes: WP_000667365.1

Aminobenzoate degradation
1. 4-Nitrophenyl phosphate phosphohydrolase, EC 3.1.3.1, 3.1.3.2, 3.1.3.41
   4-nitrophenyl phosphate(2-) + H2O -> H+ + phosphate + 4-Hydroxynitrobenzene, p-Nitrophenol  (cytosol)
   Genes: WP_000721268.1
2. Mandelonitrile benzaldehyde-lyase
   Benzaldehyde cyanohydrin <-> Benzaldehyde + hydrogen cyanide  (cytosol)
   Genes: WP_000934331.1

Plant polysaccharide degradation
1. UDP-apiose:apigenin 7-O-beta-D-glucoside 2-O-beta-D-apiofuranosyltransferase
   Apigenin 7-O-beta-D-glucoside + UDP-apiose <-> Apigenin 7-O-[beta-D-apiosyl-(1->2)-beta-D-glucoside] + H+ + UDP  (cytosol)
   Genes: GBS_RS02550
2. Digalacturonate hydrolase
   Digalacturonate + H2O <-> 2 D-Galacturonate  (cytosol)
   Genes: GBS_RS09955

N-glycan degradation
1. CMP-N-acetylneuraminate:alpha-N-acetylneuraminyl-2,3-beta-D-galactoside alpha-2,8-N-acetylneuraminyltransferase
   CMP-N-acetyl-beta-neuraminate(2-) + alpha-N-acetylneuraminosyl-(2->3)-beta-D-galactosyl-(1->4)-beta-D-glucosylceramide(1-) <-> CMP + GD3 + H+  (cytosol)
   Genes: GBS_RS03170
2. CMP-N-acetylneuraminate:alpha-N-acetylneuraminyl-2,3-beta-D-galactoside alpha-2,8-N-acetylneuraminyltransferase
   alpha-N-Acetylneuraminyl-2,3-beta-D-galactosyl-R + CMP-N-acetyl-beta-neuraminate(2-) <-> alpha-N-Acetylneuraminyl-2,8-alpha-N-acetylneuraminyl-2,3-beta-D- galactosyl-R + CMP + H+  (cytosol)
   Genes: GBS_RS03170

Ascorbate and aldarate metabolism
1. L-ascorbate 6-phosphate lactonase, EC 3.1.1.-
   L-ascorbate-6-phosphate + H2O -> 3-keto-L-gulonate-6-phosphate + H+  (cytosol)
   Genes: GBS_RS09600
2. galactarate dehydratase, EC 4.2.1.42
   D-Galactarate -> 5-Dehydro-4-deoxy-D-glucarate + H2O  (cytosol)
   Genes: WP_000134282.1 or GBS_RS06725 or GBS_RS07805

Biotin metabolism
1. biotin-carboxyl-carrier-protein:carbon-dioxide ligase (ADP-forming)
   Holocarboxylase (biotin covalent bound to Lys residue of apoC) + ATP + Bicarbonate -> ADP + Carboxybiotin-carboxyl-carrier protein + H+ + phosphate  (cytosol)
   Genes: (GBS_RS02095 and GBS_RS02085 and GBS_RS04640 and unknown gene) or WP_001048172.1
2. Biotin synthase, EC 2.8.1.6
   S-Adenosyl-L-methionine + Dethiobiotin + Sulfur -> Biotin + 5-Deoxyadenosine + H+ + L-methionine  (cytosol)
   Genes: 211110.3.526.peg

Atrazine degradation
1. biuret amidohydrolase
   Biuret + H2O <-> Allophanate + Ammonium  (cytosol)
   Genes: WP_000594936.1 or def or GBS_RS09815 or GBS_RS07385
2. Biuret amidohydrolase
   Biuret + H2O + H+ <-> CO2 + Ammonium + Urea  (cytosol)
   Genes: def or WP_000594936.1 or GBS_RS07385 or GBS_RS09815

C5-branched dibasic acid metabolism
1. (3S)-citryl-CoA oxaloacetate-lyase (acetyl-CoA-forming)
   (3S)-Citryl-CoA <-> Acetyl-CoA + H+ + Oxaloacetate  (cytosol)
   Genes: GBS_RS08315 or WP_000134314.1
2. methyloxaloacetate carboxy-lyase (2-oxobutanoate-forming)
   2-Oxobutanoate + CO2 <-> H+ + Methyloxaloacetate  (cytosol)
   Genes: GBS_RS07340 or WP_000348826.1

Steroid metabolism
1. 3alpha,7alpha,24-trihydroxy-5beta-cholestanoyl-CoA oxidoreductase (NAD)
   25(S)-trihydroxycoprostanoyl-CoA + NAD+ <-> 3a,7a-Dihydroxy-5b-24-oxocholestanoyl-CoA + H+ + NADH  (cytosol)
   Genes: GBS_RS08980

tRNA Charging
1. glutamyl-tRNA reductase, EC 1.2.1.70
   L-Glutamyl-tRNA(Glu) + H+ + NADPH -> L-Glutamate 1-semialdehyde + NADP+ + tRNA (Glu)  (cytosol)
2. Glutamyl-tRNA synthetase, EC 6.1.1.17
   ATP + L-glutamate + tRNA (Glu) -> AMP + L-Glutamyl-tRNA(Glu) + Diphosphate  (cytosol)
   Genes: GBS_RS00810

Sphingolipid metabolism
1. Sphingomyelin Phosphodiesterase, EC 3.1.4.12
   H2O + sphingomyelin betaine -> choline phosphate(1-) + N-acylsphingosine + H+  (cytosol)
   Genes: GBS_RS10045 or WP_000033934.1

Biosynthesis of siderophore group nonribosomal peptides
1. isochorismatase, EC 3.3.2.1
   H2O + Isochorismate -> 2,3-Dihydro-2,3-dihydroxybenzoate + Pyruvate  (cytosol)
   Genes: WP_000128167.1 or WP_000158743.1 or GBS_RS08915

Lipopolysaccharide biosynthesis
1. 3-deoxy-manno-octulosonate cytidylyltransferase, EC 2.7.7.38
   CTP + 3-Deoxy-D-manno-2-octulosonate -> CMP-3-deoxy-D-manno-octulosonate + Diphosphate  (cytosol)
   Genes: GBS_RS09910 or QOR44_RS09075
2. dTDP-4-dehydrorhamnose reductase, reversible, EC 1.1.1.133
   dTDP-4-dehydro-6-deoxy-L-mannose(2-) + H+ + NADPH <-> dTDP-L-rhamnose + NADP+  (cytosol)
   Genes: GBS_RS07845 or GBS_RS07845

Histone phosphorylation
1. [Protein]-L-serine epimerase
   Protein serine <-> [Protein]-D-serine  (cytosol)
   Genes: racE or GBS_RS08640
2. ATP:protein-L-histidine N(pi)-phosphotransferase
   ATP + Protein histidine -> ADP + H+ + Protein N-pros-phosphohistidine  (cytosol)
   Genes: WP_000047535.1 or GBS_RS01110

Limonene and pinene degradation
1. cis-2-Methyl-5-isopropylhexa-2,5-dienal dehydrogenase
   cis-2-Methyl-5-isopropylhexa-2,5-dienal + H2O + NAD+ <-> cis-2-Methyl-5-isopropylhexa-2,5-dienoic acid + 2 H+ + NADH  (cytosol)
   Genes: WP_000542446.1 or GBS_RS05815
2. trans-2-Methyl-5-isopropylhexa-2,5-dienal dehydrogenase
   H2O + NAD+ + trans-2-Methyl-5-isopropylhexa-2,5-dienal <-> 2 H+ + NADH + trans-2-Methyl-5-isopropylhexa-2,5-dienoic acid  (cytosol)
   Genes: WP_000542446.1 or GBS_RS05815

Primary amine metabolism
1. N-Methyl-2-oxoglutaramate methylamidohydrolase
   H2O + N-Methyl-2-oxoglutaramate <-> 2-Oxoglutarate + methylammonium  (cytosol)
   Genes: WP_000134095.1 or WP_000758177.1_A or WP_001224271.1 or WP_000824611.1 or WP_000758177.1_B or WP_000758177.1_C or WP_000231320.1

Citric acid cycle
1. ITP oxaloacetate carboxy lyase adding ITP phosphoenolpyruvate forming, irreversible
   ITP(3-) + Oxaloacetate -> CO2 + IDP(3-) + Phosphoenolpyruvate  (cytosol)
   Genes: WP_000595814.1 or GBS_RS05875

Unassigned
1. Oxaloacetate Decarboxylase, EC 1.1.1.38, 1.1.1.40, 4.1.1.-, 4.1.1.3
   H+ + Oxaloacetate -> CO2 + Pyruvate  (cytosol)
   Genes: WP_000348826.1 or GBS_RS07340
2. ATP:(R)-Glycerate 3-Phosphotransferase Ec:2.7.1.31
   ATP + D-glycerate -> 3-Phospho-D-glycerate + ADP + H+  (cytosol)
   Genes: GBS_RS04465 or GBS_RS05715 or WP_000869908.1 or GBS_RS03600

Cyanoamino acid metabolism
1. (Z)-phenylacetaldehyde-oxime hydro-lyase
   (Z)-Phenylacetaldehyde oxime <-> Benzyl cyanide + H2O  (cytosol)
   Genes: WP_000625941.1 or GBS_RS09035

Oxidative phosphorylation
1. Inorganic Diphosphatase, EC 3.6.1.1
   H2O + Diphosphate -> H+ + 2 phosphate  (cytosol)
   Genes: WP_000036015.1 or GBS_RS07710

Lipoate metabolism
1. RE1944, EC 2.3.1.65
   ATP + Lipoate <-> lipoyl-AMP(1-) + Diphosphate  (cytosol)
   Genes: GBS_RS05835 or GBS_RS04895

Selenoamino acid metabolism
1. Se-Adenosylselenohomocysteine Hydrolase, EC 3.3.1.1
   H2O + Se-Adenosylselenohomocysteine -> Adenosine + Selenohomocysteine  (cytosol)
   Genes: WP_000128167.1 or GBS_RS08915 or WP_000158743.1
2. Selenate Adenylyltransferase, EC 2.7.7.4
   ATP + H+ + selenate -> Adenylylselenate + Diphosphate  (cytosol)
   Genes: WP_000802346.1

ROS detoxification
1. Superoxide Dismutase, EC 1.15.1.1
   2 H+ + 2 superoxide -> Hydrogen peroxide + O2  (cytosol)
   Genes: GBS_RS04440
2. hydrogen peroxide reductase (thioredoxin), EC 1.11.1.7
   Hydrogen peroxide + Reduced thioredoxin -> 2 H2O + Oxidized thioredoxin  (cytosol)
   Genes: GBS_RS09200

Taurine and hypotaurine metabolism
1. Hypotaurine:NAD+ Oxidoreductase
   H2O + Hypotaurine + NAD+ <-> H+ + NADH + Taurine  (cytosol)
   Genes: WP_000043887.1
2. L-arginine:taurine amidinotransferase
   L-arginine + Taurine <-> Ornithine + Taurocyamine  (cytosol)
   Genes: GBS_RS01975 or GBS_RS09645 or fsa

Others
1. triphosphoribosyl-dephospho-CoA synthase
   ATP + Dephospho-CoA + H+ <-> Adenine + 2-(5-triphosphoribosyl)-3-dephospho-CoA  (cytosol)
   Genes: GBS_RS08570 or QOR44_RS02145 or upp or GBS_RS07545
2. Peptide-methionine thioredoxin-disulfide S-oxidoreductase
   H2O + Peptide-L-methionine + Oxidized thioredoxin <-> Peptide-L-methionine (R)-S-oxide + Reduced thioredoxin  (cytosol)
   Genes: GBS_RS05005

CoA catabolism
1. ATP:Pantothenate 4-Phosphotransferase, EC 2.7.1.33
   N-[(R)-pantothenoyl]-L-cysteinate + ATP <-> N-((R)-4-Phosphopantothenoyl)-L-cysteine + ADP + H+  (cytosol)
   Genes: GBS_RS05095

Bile acid synthesis
1. Alcohol Dehydrogenase Bile Acid Biosynthesis
   NAD+ + 5beta-cholestane-3alpha,7alpha,26-triol <-> H+ + NADH + 3alpha,7alpha-dihydroxy-5beta-cholestan-26-al  (cytosol)
   Genes: GBS_RS00440 or WP_001200716.1 or GBS_RS00435